P1_B3 (Mvgnu/glyclact): Tyrosine, Tryptophan, and Phenylalanine Metabolism
Organism: an organism or community that the file does not name
19 reactions and 23 genes.
The model file names no subsystems; reactions are grouped by the subsystem or pathway that their identifiers have in BiGG, VMH, KEGG or MetaCyc, so a group may be only a fragment of its pathway.

reaction | equation | compartment | EC | gene rule | PMID
AMID2: Amidase | H2O + 2 Phenylacetamide => Ammonium + Phenylacetic acid | cytosol | 3.5.1.11, 3.5.1.4 | BBFJKGGH_00344 or BBFJKGGH_00403 | -
DDPA: 3-deoxy-D-arabino-heptulosonate 7-phosphate synthetase | D-Erythrose 4-phosphate + H2O + Phosphoenolpyruvate => 2-Dehydro-3-deoxy-D-arabino-heptonate 7-phosphate + Phosphate | cytosol | 2.5.1.54 | BBFJKGGH_04181 | -
DHQS: 3-dehydroquinate synthase | 2-Dehydro-3-deoxy-D-arabino-heptonate 7-phosphate => 3-Dehydroquinate + Phosphate | cytosol | 4.2.3.4 | BBFJKGGH_03677 | -
DHQTi: 3-dehydroquinate dehydratase, irreversible | 3-Dehydroquinate => 3-Dehydroshikimate + H2O | cytosol | 4.2.1.10 | BBFJKGGH_00056 or BBFJKGGH_03826 | -
SHK3Dr: Shikimate dehydrogenase | 3-Dehydroshikimate + H+ + NADPH <=> NADP+ + Shikimate | cytosol | 1.1.1.25, 1.1.1.282 | BBFJKGGH_03937 | -
SHKK: Shikimate kinase | ATP + Shikimate => ADP + H+ + Shikimate 5-phosphate | cytosol | 2.7.1.71 | BBFJKGGH_00327 | -
PSCVT: 3-phosphoshikimate 1-carboxyvinyltransferase | Phosphoenolpyruvate + Shikimate 5-phosphate <=> 5-O-(1-Carboxyvinyl)-3-phosphoshikimate + Phosphate | cytosol | 2.5.1.19 | BBFJKGGH_03669 | -
CHORS: Chorismate synthase | 5-O-(1-Carboxyvinyl)-3-phosphoshikimate => Chorismate + Phosphate | cytosol | 4.2.3.5 | BBFJKGGH_03678 | -
ANS: Anthranilate synthase | Chorismate + L-Glutamine => Anthranilate + L-Glutamate + H+ + Pyruvate | cytosol | 4.1.3.27 | BBFJKGGH_03676 and BBFJKGGH_05257 | -
ANPRT: Anthranilate phosphoribosyltransferase | Anthranilate + 5-Phospho-alpha-D-ribose 1-diphosphate => Diphosphate + N-(5-Phospho-D-ribosyl)anthranilate | cytosol | 2.4.2.18 | BBFJKGGH_02370 or BBFJKGGH_03675 | -
PRAIi: Phosphoribosylanthranilate isomerase (irreversible) | N-(5-Phospho-D-ribosyl)anthranilate => 1-(2-Carboxyphenylamino)-1-deoxy-D-ribulose 5-phosphate | cytosol | 5.3.1.24 | - | -
IGPS: Indole-3-glycerol-phosphate synthase | 1-(2-Carboxyphenylamino)-1-deoxy-D-ribulose 5-phosphate + H+ => C'-(3-Indolyl)-glycerol 3-phosphate + CO2 + H2O | cytosol | 4.1.1.48 | BBFJKGGH_03674 | -
TRPS1: Tryptophan synthase (indoleglycerol phosphate) | C'-(3-Indolyl)-glycerol 3-phosphate + L-Serine => Glyceraldehyde 3-phosphate + H2O + L-Tryptophan | cytosol | 4.2.1.20 | BBFJKGGH_03672 and BBFJKGGH_03673 | -
PHETA1: Phenylalanine transaminase | 2-Oxoglutarate + L-Phenylalanine <=> L-Glutamate + Phenylpyruvate | cytosol | 2.6.1.1, 2.6.1.5, 2.6.1.57, 2.6.1.9 | BBFJKGGH_03671 or BBFJKGGH_04491 | -
TYRTA: Tyrosine transaminase | 2-Oxoglutarate + L-Tyrosine <=> 3-(4-Hydroxyphenyl)pyruvate + L-Glutamate | cytosol | 2.6.1.1, 2.6.1.5, 2.6.1.57, 2.6.1.9 | BBFJKGGH_03671 or BBFJKGGH_04491 | -
CHORM: Chorismate mutase | Chorismate => Prephenate | cytosol | 5.4.99.5 | BBFJKGGH_04011 or BBFJKGGH_04181 | -
PPND: Prephenate dehydrogenase | NAD+ + Prephenate => 3-(4-Hydroxyphenyl)pyruvate + CO2 + NADH | cytosol | 1.3.1.12 | BBFJKGGH_02403 or BBFJKGGH_03670 | -
PPND2: Prephenate dehydrogenase  NADP | NADP+ + Prephenate => 3-(4-Hydroxyphenyl)pyruvate + CO2 + NADPH | cytosol | 1.3.1.13 | BBFJKGGH_02403 | -
PPNDH: Prephenate dehydratase | H+ + Prephenate => CO2 + H2O + Phenylpyruvate | cytosol | 4.2.1.51, 4.2.1.91 | BBFJKGGH_04010 | -

Genes: BBFJKGGH_00344, BBFJKGGH_00403, BBFJKGGH_02370, BBFJKGGH_03675, BBFJKGGH_03676, BBFJKGGH_05257, BBFJKGGH_04011, BBFJKGGH_04181, BBFJKGGH_03678, BBFJKGGH_03677, BBFJKGGH_00056, BBFJKGGH_03826, BBFJKGGH_03674, BBFJKGGH_03671, BBFJKGGH_04491, BBFJKGGH_02403, BBFJKGGH_03670, BBFJKGGH_04010, BBFJKGGH_03669, BBFJKGGH_03937, BBFJKGGH_00327, BBFJKGGH_03672, BBFJKGGH_03673